1196172.3 (emmamglass/PATHGENN): Streptomycin biosynthesis
Organism: Listeria monocytogenes serotype 4b str. 02-1289
3 reactions and 17 genes.
The model file names no subsystems; reactions are grouped by the subsystem or pathway that their identifiers have in BiGG, VMH, KEGG or MetaCyc, so a group may be only a fragment of its pathway.
Gene identifiers with a prefix, such as cbe:Cbei_4565, appear to be sequence matches in KEGG and can belong to other species.

1. Hexokinase, EC 2.7.1.1, 2.7.1.2
   D-Glucose + ATP <=> ADP + H+ + D-glucose-6-phosphate  (cytosol)
   Genes: cbe:Cbei_4565 or ptx:ABW99_20025 or masw:AM586_23275 or lmf:LMOf2365_1356 or gym:GYMC10_4090 or roc:HF520_01695 or myl:C3E77_01360 or lch:Lcho_3330 or aqt:FN924_15425 or miu:ABE85_02535 or lmot:LMOSLCC2540_0038 or rdp:RD2015_3675 or bce:BC0441 or bgl:bglu_1g08040

2. Myo-Inositol-1(Or 4)-Monophosphatase, EC 3.1.3.25
   Inositol 3-phosphate + H2O => Phosphate + L-Inositol  (cytosol)
   Genes: lmf:LMOf2365_1083 or eat:EAT1b_2794

3. myo-Inositol:NAD+ 2-oxidoreductase, EC 1.1.1.18
   NAD + L-Inositol <=> 2-Inosose + NADH + H+  (cytosol)
   Genes: rbz:B9057_15570

Genes: cbe:Cbei_4565, ptx:ABW99_20025, masw:AM586_23275, lmf:LMOf2365_1356, gym:GYMC10_4090, roc:HF520_01695, myl:C3E77_01360, lch:Lcho_3330, aqt:FN924_15425, miu:ABE85_02535, lmot:LMOSLCC2540_0038, rdp:RD2015_3675, bce:BC0441, bgl:bglu_1g08040, lmf:LMOf2365_1083, eat:EAT1b_2794, rbz:B9057_15570